SRR9205838.asm1 (Gibbons-Lab/2021_microbiome_course_data): Pyrimidine metabolism
Organism: an organism or community that the file does not name
20 reactions and 8 genes.
The model file names no subsystems; reactions are grouped by the subsystem or pathway that their identifiers have in BiGG, VMH, KEGG or MetaCyc, so a group may be only a fragment of its pathway.

reaction | equation | compartment | EC | gene rule | PMID
DATP:cytidine 5'-phosphotransferase | Cytidine + DATP -> CMP + DADP + H+ | cytosol | 2.7.1.48 | k141_114_19 | -
DATP:uridine 5'-phosphotransferase | DATP + Uridine -> DADP + H+ + UMP | cytosol | 2.7.1.48 | k141_114_19 | -
DCMP deaminase | DCMP + H2O + H+ -> DUMP + Ammonium | cytosol | 3.5.4.12 | k141_101_140 or k141_105_74 | -
DGTP:cytidine 5'-phosphotransferase | Cytidine + DGTP -> CMP + DGDP + H+ | cytosol | 2.7.1.48 | k141_114_19 | -
DGTP:uridine 5'-phosphotransferase | DGTP + Uridine -> DGDP + H+ + UMP | cytosol | 2.7.1.48 | k141_114_19 | -
Dihydropyrimidinase | 5,6-dihydrouracil + H2O -> N-Carbamoyl-beta-alanine + H+ | cytosol | 3.5.2.2 | k141_145_203 | -
Beta-ureidopropionase | N-Carbamoyl-beta-alanine + H2O + 2 H+ -> Beta-Alanine + CO2 + Ammonium | cytosol | 3.5.1.6 | k141_60_311 | -
DTTP:cytidine 5'-phosphotransferase | Cytidine + DTTP -> CMP + DTDP + H+ | cytosol | 2.7.1.48 | k141_114_19 | -
DTTP:uridine 5'-phosphotransferase | DTTP + Uridine -> DTDP + H+ + UMP | cytosol | 2.7.1.48 | k141_114_19 | -
RNTR3_2 | CTP + Reduced FMN -> DCTP + FMN C17H19N4O9P + H2O | cytosol | - | k141_134_228 | -
DCTP:cytidine 5'-phosphotransferase | Cytidine + DCTP -> CMP + DCDP + H+ | cytosol | 2.7.1.48 | k141_114_19 | -
DCTP:uridine 5'-phosphotransferase | DCTP + Uridine -> DCDP + H+ + UMP | cytosol | 2.7.1.48 | k141_114_19 | -
RNTR4_2 | Reduced FMN + UTP -> DUTP + FMN C17H19N4O9P + H2O | cytosol | - | k141_134_228 | -
DUTP:cytidine 5'-phosphotransferase | Cytidine + DUTP <-> CMP + DUDP + H+ | cytosol | 2.7.1.48 | k141_114_19 | -
DUTP:uridine 5'-phosphotransferase | DUTP + Uridine -> DUDP + H+ + UMP | cytosol | 2.7.1.48 | k141_114_19 | -
UTP:cytidine 5'-phosphotransferase | Cytidine + UTP -> CMP + H+ + UDP | cytosol | 2.7.1.48 | k141_114_19 | -
UTP:uridine 5'-phosphotransferase | Uridine + UTP -> H+ + UDP + UMP | cytosol | 2.7.1.48 | k141_114_19 | -
ITP:cytidine 5'-phosphotransferase | Cytidine + ITP -> CMP + H+ + IDP | cytosol | 2.7.1.48 | k141_114_19 or k141_145_269 | -
Pyruvate kinase(5) | H+ + IDP + Phosphoenolpyruvate -> ITP + Pyruvate | cytosol | 2.7.1.40 | k141_31_39 | -
Uridine kinase (ITP:Uridine) | ITP + Uridine -> H+ + IDP + UMP | cytosol | 2.7.1.48 | k141_114_19 or k141_145_269 | -